One subsystem of SRR9220605.asm1 (Gibbons-Lab/2021_microbiome_course_data), a genome-scale metabolic model of an organism or community that the file does not name: 161 reactions and 27 genes (part 1 of 2).
The model file names no subsystems; reactions are grouped by the subsystem or pathway that their identifiers have in BiGG, VMH, KEGG or MetaCyc, so a group may be only a fragment of its pathway.

- 2-Acyl-sn-glycero-3-phosphoglycerol (n-C16:1) + Cis-hexadec-9-enoyl-[acyl-carrier protein] (n-C16:1) => Acyl carrier protein + Phosphatidylglycerol (dihexadec-9-enoyl, n-C16:1) in the cytosol. 2 acyl acyl carrier protein glycerophospho glycerol acyltransferase  n C160, encoded by k141_93_167.
- 2-Acyl-sn-glycero-3-phosphoethanolamine (n-C16:1) + Cis-hexadec-9-enoyl-[acyl-carrier protein] (n-C16:1) => Acyl carrier protein + Phosphatidylethanolamine (dihexadec-9enoyl, n-C16:1) in the cytosol. 2 acyl acyl carrier protein glycerophospho glycerol acyltransferase  n C160, encoded by k141_93_167.
- 2-Acyl-sn-glycero-3-phosphoethanolamine (n-C14:0) + ATP + Tetradecanoate (n-C14:0) => AMP + Phosphatidylethanolamine (ditetradecanoyl, n-C14:0) + Diphosphate in the cytosol. 2-acyl-glycerophospho-ethanolamine acyltransferase (n-C14:0), encoded by k141_93_168. MetaNetX MNXR94758.
- 2-Acyl-sn-glycero-3-phosphoethanolamine (n-C16:0) + ATP + Hexadecanoate (n-C16:0) => AMP + Phosphatidylethanolamine (dihexadecanoyl, n-C16:0) + Diphosphate in the cytosol. 2-acyl-glycerophospho-ethanolamine acyltransferase (n-C16:0) (EC 2.3.1.40), encoded by k141_93_168. MetaNetX MNXR94760.
- 2-Acyl-sn-glycero-3-phosphoethanolamine (n-C18:0) + ATP + Octadecanoate (n-C18:0) => AMP + Phosphatidylethanolamine (dioctadecanoyl, n-C18:0) + Diphosphate in the cytosol. 2-acyl-glycerophospho-ethanolamine acyltransferase (n-C18:0) (EC 2.3.1.40), encoded by k141_93_168. MetaNetX MNXR94762.
- 2-Acyl-sn-glycero-3-phosphoethanolamine (n-C18:1) + ATP + Octadecenoate (n-C18:1) => AMP + Phosphatidylethanolamine (dioctadec-11-enoyl, n-C18:1) + Diphosphate in the cytosol. 2-acyl-glycerophospho-ethanolamine acyltransferase (n-C18:1), encoded by k141_93_168. MetaNetX MNXR94763.
- 2-Acyl-sn-glycero-3-phosphoglycerol (n-C14:0) + ATP + Tetradecanoate (n-C14:0) => AMP + Phosphatidylglycerol (ditetradecanoyl, n-C14:0) + Diphosphate in the cytosol. 2-acyl-glycerophospho-glycerol acyltransferase (n-C14:0), encoded by k141_93_168. MetaNetX MNXR94772.
- 2-Acyl-sn-glycero-3-phosphoglycerol (n-C16:0) + ATP + Hexadecanoate (n-C16:0) => AMP + Phosphatidylglycerol (dihexadecanoyl, n-C16:0) + Diphosphate in the cytosol. 2-acyl-glycerophospho-glycerol acyltransferase (n-C16:0), encoded by k141_93_168. MetaNetX MNXR94774.
- 2-Acyl-sn-glycero-3-phosphoglycerol (n-C18:0) + ATP + Octadecanoate (n-C18:0) => AMP + Phosphatidylglycerol (dioctadecanoyl, n-C18:0) + Diphosphate in the cytosol. 2-acyl-glycerophospho-glycerol acyltransferase (n-C18:0), encoded by k141_93_168. MetaNetX MNXR94776.
- 2-Acyl-sn-glycero-3-phosphoglycerol (n-C18:1) + ATP + Octadecenoate (n-C18:1) => AMP + Phosphatidylglycerol (dioctadec-11-enoyl, n-C18:1) + Diphosphate in the cytosol. 2-acyl-glycerophospho-glycerol acyltransferase (n-C18:1), encoded by k141_93_168. MetaNetX MNXR94777.
- Dodecanoyl-ACP (n-C12:0ACP) + H+ + Phosphate => Acyl carrier protein + Dodecanoly-phosphate (n-C12:0) in the cytosol. Acyl-(acyl carrier protein):phosphate acyltransferase (C12:0), encoded by k141_53_587 or (k141_53_587 and k141_53_591). MetaNetX MNXR95395.
- Dodecanoly-phosphate (n-C12:0) + Glycerol 3-phosphate => 1-dodecanoyl-sn-glycerol 3-phosphate + H+ + Phosphate in the cytosol. Acyl-phosphate:glycerol-3-phosphate acyltransferase (C12:0), encoded by k141_342_31. MetaNetX MNXR95869.
- 1-dodecanoyl-sn-glycerol 3-phosphate + Dodecanoyl-ACP (n-C12:0ACP) => Acyl carrier protein + 1,2-didodecanoyl-sn-glycerol 3-phosphate in the cytosol. 1-tetradecanoyl-sn-glycerol 3-phosphate O-acyltransferase (n-C12:0) (EC 2.3.1.51), encoded by k141_152_27 or k141_216_13. MetaNetX MNXR95558.
- CTP + H+ + 1,2-didodecanoyl-sn-glycerol 3-phosphate => CDP-1,2-didodecanoylglycerol + Diphosphate in the cytosol. CDP-diacylglycerol synthetase (n-C12:0) (EC 2.7.7.41), encoded by k141_63_26. MetaNetX MNXR97154.
- CDP-1,2-didodecanoylglycerol + H2O => CMP + 2 H+ + 1,2-didodecanoyl-sn-glycerol 3-phosphate in the cytosol. CDP-Diacylglycerol pyrophostatase (n-C12:0) (EC 3.6.1.26), encoded by k141_191_38. MetaNetX MNXR96500.
- H2O + 1,2-didodecanoyl-sn-glycerol 3-phosphate => 1,2-Diacyl-sn-glycerol (didodecanoyl, n-C12:0) + Phosphate in the cytosol. Phosphatidate phosphatase (n-C12:0), encoded by k141_259_89. MetaNetX MNXR102347.
- 1,2-Diacyl-sn-glycerol (didodecanoyl, n-C12:0) + ATP => ADP + H+ + 1,2-didodecanoyl-sn-glycerol 3-phosphate in the cytosol. Diacylglycerol kinase (n-C12:0), encoded by k141_254_28. MetaNetX MNXR97091.
- CDP-1,2-didodecanoylglycerol + Glycerol 3-phosphate => CMP + H+ + Phosphatidylglycerophosphate (didodecanoyl, n-C12:0) in the cytosol. Phosphatidylglycerol synthase (n-C12:0) (EC 2.7.8.5), encoded by k141_53_501. MetaNetX MNXR102589.
- H2O + Phosphatidylglycerophosphate (didodecanoyl, n-C12:0) => Phosphatidylglycerol (didodecanoyl, n-C12:0) + Phosphate in the cytosol. Phosphatidylglycerol phosphate phosphatase (n-C14:0) (EC 3.1.3.27), encoded by k141_259_89. MetaNetX MNXR102560.
- CDP-1,2-didodecanoylglycerol + L-Serine => CMP + H+ + Phosphatidylserine (didodecanoyl, n-C12:0) in the cytosol. Phosphatidylserine syntase (n-C12:0) (EC 2.7.8.8), encoded by k141_330_106. MetaNetX MNXR103266.
- H+ + Phosphatidylserine (didodecanoyl, n-C12:0) => CO2 + Phosphatidylethanolamine (didodecanoyl, n-C12:0) in the cytosol. Phosphatidylserine decarboxylase (n-C12:0) (EC 4.1.1.65), encoded by k141_232_31. MetaNetX MNXR103229.
- Dodecanoly-phosphate (n-C12:0) + H2O => Dodecanoate (n-C12:0) + 2 H+ + Phosphate in the cytosol. Acylphosphatase (C12:0), encoded by k141_388_26. MetaNetX MNXR95876.
- 2-Acyl-sn-glycero-3-phosphoethanolamine (n-C12:0) + ATP + Dodecanoate (n-C12:0) => AMP + Phosphatidylethanolamine (didodecanoyl, n-C12:0) + Diphosphate in the cytosol. 2-acyl-glycerophospho-ethanolamine acyltransferase (n-C12:0), encoded by k141_93_168. MetaNetX MNXR94757.
- 2-Acyl-sn-glycero-3-phosphoglycerol (n-C12:0) + ATP + Dodecanoate (n-C12:0) => AMP + Phosphatidylglycerol (didodecanoyl, n-C12:0) + Diphosphate in the cytosol. 2-acyl-glycerophospho-glycerol acyltransferase (n-C12:0), encoded by k141_93_168. MetaNetX MNXR94771.
- H+ + Phosphate + Cis-tetradec-7-enoyl-[acyl-carrier protein] (n-C14:1) => Acyl carrier protein + Tetradecanoyl-phosphate (n-C14:1) in the cytosol. Acyl-(acyl carrier protein):phosphate acyltransferase (C14:1), encoded by k141_53_587 or (k141_53_587 and k141_53_591). MetaNetX MNXR95397.
- Glycerol 3-phosphate + Tetradecanoyl-phosphate (n-C14:1) => 1-tetradec-7-enoyl-sn-glycerol 3-phosphate + H+ + Phosphate in the cytosol. Acyl-phosphate:glycerol-3-phosphate acyltransferase (C14:1), encoded by k141_342_31. MetaNetX MNXR95871.
- 1-tetradec-7-enoyl-sn-glycerol 3-phosphate + Cis-tetradec-7-enoyl-[acyl-carrier protein] (n-C14:1) => Acyl carrier protein + 1,2-ditetradec-7-enoyl-sn-glycerol 3-phosphate in the cytosol. 1-tetradec-7-enoyl-sn-glycerol 3-phosphate O-acyltransferase (n-C14:1) (EC 2.3.1.51), encoded by k141_216_13. MetaNetX MNXR95560.
- CTP + H+ + 1,2-ditetradec-7-enoyl-sn-glycerol 3-phosphate => CDP-1,2-ditetradec-7-enoylglycerol + Diphosphate in the cytosol. CDP-diacylglycerol synthetase (n-C14:1) (EC 2.7.7.41), encoded by k141_63_26. MetaNetX MNXR97156.
- CDP-1,2-ditetradec-7-enoylglycerol + H2O => CMP + 2 H+ + 1,2-ditetradec-7-enoyl-sn-glycerol 3-phosphate in the cytosol. CDP-Diacylglycerol pyrophostatase (n-C14:1) (EC 3.6.1.26), encoded by k141_191_38. MetaNetX MNXR96502.
- H2O + 1,2-ditetradec-7-enoyl-sn-glycerol 3-phosphate => 1,2-Diacyl-sn-glycerol (ditetradec-7-enoyl, n-C14:1) + Phosphate in the cytosol. Phosphatidate phosphatase (n-C14:1), encoded by k141_259_89. MetaNetX MNXR102349.
- 1,2-Diacyl-sn-glycerol (ditetradec-7-enoyl, n-C14:1) + ATP => ADP + H+ + 1,2-ditetradec-7-enoyl-sn-glycerol 3-phosphate in the cytosol. Diacylglycerol kinase (n-C14:1), encoded by k141_254_28. MetaNetX MNXR97093.
- CDP-1,2-ditetradec-7-enoylglycerol + Glycerol 3-phosphate => CMP + H+ + Phosphatidylglycerophosphate (ditetradec-7-enoyl, n-C14:1) in the cytosol. Phosphatidylglycerol synthase (n-C14:1), encoded by k141_53_501. MetaNetX MNXR102591.
- H2O + Phosphatidylglycerophosphate (ditetradec-7-enoyl, n-C14:1) => Phosphatidylglycerol (ditetradec-7-enoyl, n-C14:1) + Phosphate in the cytosol. Phosphatidylglycerol phosphate phosphatase (n-C14:1), encoded by k141_259_89. MetaNetX MNXR102562.
- CDP-1,2-ditetradec-7-enoylglycerol + L-Serine => CMP + H+ + Phosphatidylserine (ditetradec-7-enoyl, n-C14:1) in the cytosol. Phosphatidylserine syntase (n-C14:1), encoded by k141_330_106. MetaNetX MNXR103268.
- H+ + Phosphatidylserine (ditetradec-7-enoyl, n-C14:1) => CO2 + Phosphatidylethanolamine (ditetradec-7-enoyl, n-C14:1) in the cytosol. Phosphatidylserine decarboxylase (n-C14:1), encoded by k141_232_31. MetaNetX MNXR103231.
- H2O + Tetradecanoyl-phosphate (n-C14:1) => 2 H+ + Phosphate + Tetradecenoate (n-C14:1) in the cytosol. Acylphosphatase (C14:1), encoded by k141_388_26. MetaNetX MNXR95878.
- 2-Acyl-sn-glycero-3-phosphoethanolamine (n-C14:1) + ATP + Tetradecenoate (n-C14:1) => AMP + Phosphatidylethanolamine (ditetradec-7-enoyl, n-C14:1) + Diphosphate in the cytosol. 2-acyl-glycerophospho-ethanolamine acyltransferase (n-C14:1), encoded by k141_93_168. MetaNetX MNXR94759.
- 2-Acyl-sn-glycero-3-phosphoglycerol (n-C14:1) + ATP + Tetradecenoate (n-C14:1) => AMP + Phosphatidylglycerol (ditetradec-7-enoyl, n-C14:1) + Diphosphate in the cytosol. 2-acyl-glycerophospho-glycerol acyltransferase (n-C14:1), encoded by k141_93_168. MetaNetX MNXR94773.
- H+ + Cis-hexadec-9-enoyl-[acyl-carrier protein] (n-C16:1) + Phosphate => Acyl carrier protein + Hexadecanoyl-phosphate (n-C16:1) in the cytosol. Acyl-(acyl carrier protein):phosphate acyltransferase (C16:1), encoded by k141_53_587 or (k141_53_587 and k141_53_591). MetaNetX MNXR95399.
- Glycerol 3-phosphate + Hexadecanoyl-phosphate (n-C16:1) => 1-hexadec-9-enoyl-sn-glycerol 3-phosphate + H+ + Phosphate in the cytosol. Acyl-phosphate:glycerol-3-phosphate acyltransferase (C16:1), encoded by k141_342_31. MetaNetX MNXR95873.
- 1-hexadec-9-enoyl-sn-glycerol 3-phosphate + Cis-hexadec-9-enoyl-[acyl-carrier protein] (n-C16:1) => Acyl carrier protein + 1,2-dihexadec-9-enoyl-sn-glycerol 3-phosphate in the cytosol. 1-hexadec-7-enoyl-sn-glycerol 3-phosphate O-acyltransferase (n-C16:1) (EC 2.3.1.51), encoded by k141_152_27 or k141_216_13. MetaNetX MNXR95564.
- CTP + H+ + 1,2-dihexadec-9-enoyl-sn-glycerol 3-phosphate => CDP-1,2-dihexadec-9-enoylglycerol + Diphosphate in the cytosol. CDP-diacylglycerol synthetase (n-C16:1) (EC 2.7.7.41), encoded by k141_63_26. MetaNetX MNXR97159.
- CDP-1,2-dihexadec-9-enoylglycerol + H2O => CMP + 2 H+ + 1,2-dihexadec-9-enoyl-sn-glycerol 3-phosphate in the cytosol. CDP-Diacylglycerol pyrophostatase (n-C16:1) (EC 3.6.1.26), encoded by k141_191_38. MetaNetX MNXR96505.
- H2O + 1,2-dihexadec-9-enoyl-sn-glycerol 3-phosphate => 1,2-Diacyl-sn-glycerol (dihexadec-9-enoyl, n-C16:1) + Phosphate in the cytosol. Phosphatidate phosphatase (n-C16:1), encoded by k141_259_89. MetaNetX MNXR102353.
- 1,2-Diacyl-sn-glycerol (dihexadec-9-enoyl, n-C16:1) + ATP => ADP + H+ + 1,2-dihexadec-9-enoyl-sn-glycerol 3-phosphate in the cytosol. Diacylglycerol kinase (n-C16:1), encoded by k141_254_28. MetaNetX MNXR97097.
- CDP-1,2-dihexadec-9-enoylglycerol + Glycerol 3-phosphate => CMP + H+ + Phosphatidylglycerophosphate (dihexadec-9-enoyl, n-C16:1) in the cytosol. Phosphatidylglycerol synthase (n-C16:1) (EC 2.7.8.5), encoded by k141_53_501. MetaNetX MNXR102594.
- H2O + Phosphatidylglycerophosphate (dihexadec-9-enoyl, n-C16:1) => Phosphatidylglycerol (dihexadec-9-enoyl, n-C16:1) + Phosphate in the cytosol. Phosphatidylglycerol phosphate phosphatase (n-C16:1) (EC 3.1.3.27), encoded by k141_259_89. MetaNetX MNXR102565.
- CDP-1,2-dihexadec-9-enoylglycerol + L-Serine => CMP + H+ + Phosphatidylserine (dihexadec-9-enoyl, n-C16:1) in the cytosol. Phosphatidylserine syntase (n-C16:1) (EC 2.7.8.8), encoded by k141_330_106. MetaNetX MNXR103270.
- H+ + Phosphatidylserine (dihexadec-9-enoyl, n-C16:1) => CO2 + Phosphatidylethanolamine (dihexadec-9enoyl, n-C16:1) in the cytosol. Phosphatidylserine decarboxylase (n-C16:1) (EC 4.1.1.65), encoded by k141_232_31. MetaNetX MNXR103233.
- H2O + Hexadecanoyl-phosphate (n-C16:1) => 2 H+ + Hexadecenoate (n-C16:1) + Phosphate in the cytosol. Acylphosphatase (C16:1), encoded by k141_388_26. MetaNetX MNXR95880.
- 2-Acyl-sn-glycero-3-phosphoethanolamine (n-C16:1) + ATP + Hexadecenoate (n-C16:1) => AMP + Phosphatidylethanolamine (dihexadec-9enoyl, n-C16:1) + Diphosphate in the cytosol. 2-acyl-glycerophospho-ethanolamine acyltransferase (n-C16:1), encoded by k141_93_168. MetaNetX MNXR94761.
- 2-Acyl-sn-glycero-3-phosphoglycerol (n-C16:1) + ATP + Hexadecenoate (n-C16:1) => AMP + Phosphatidylglycerol (dihexadec-9-enoyl, n-C16:1) + Diphosphate in the cytosol. 2-acyl-glycerophospho-glycerol acyltransferase (n-C16:1), encoded by k141_93_168. MetaNetX MNXR94775.
- Acetol cytosol + H+ + NADH => (R)-Propane-1,2-diol + NAD+ in the cytosol. Aldose reductase (acetol), encoded by k141_191_15. MetaNetX MNXR95790.
- Sn-Glycero-3-phosphocholine + H2O => Choline + Glycerol 3-phosphate + H+ in the cytosol. Glycerophosphodiester phosphodiesterase (Glycerophosphocholine) (EC 3.1.4.2, 3.1.4.46), encoded by k141_152_57 or k141_53_203. Rhea 16061, 16062; KEGG R01030; MetaNetX MNXR100410.
- Dodecanoyl-ACP (n-C12:0ACP) + Glycerol 3-phosphate => 1-dodecanoyl-sn-glycerol 3-phosphate + Acyl carrier protein in the cytosol. Glycerol-3-phosphate acyltransferase (C12:0) (EC 2.3.1.15), encoded by k141_254_29 or k141_53_587 or (k141_254_29 and k141_53_591). MetaNetX MNXR99854.
- Glycerol 3-phosphate + Cis-tetradec-7-enoyl-[acyl-carrier protein] (n-C14:1) => 1-tetradec-7-enoyl-sn-glycerol 3-phosphate + Acyl carrier protein in the cytosol. Glycerol-3-phosphate acyltransferase (C14:1) (EC 2.3.1.15), encoded by k141_254_29 or (k141_254_29 and k141_53_591). MetaNetX MNXR99856.
- Glycerol 3-phosphate + Cis-hexadec-9-enoyl-[acyl-carrier protein] (n-C16:1) => 1-hexadec-9-enoyl-sn-glycerol 3-phosphate + Acyl carrier protein in the cytosol. Glycerol-3-phosphate acyltransferase (C16:1) (EC 2.3.1.15), encoded by k141_254_29 or k141_53_587 or (k141_254_29 and k141_53_591). MetaNetX MNXR99859.
- Dihydroxyacetone phosphate + H+ + NADH <=> Glycerol 3-phosphate + NAD+ in the cytosol. Glycerol 3 phosphate dehydrogenase  NAD (EC 1.1.1.8, 1.1.1.94), encoded by k141_393_78. Rhea 11092, 11093; KEGG R00842; MetaNetX MNXR99876.
- Glycerol 3-phosphate + Menaquinone 7 => Dihydroxyacetone phosphate + Menaquinol 7 in the cytosol. Glycerol 3 phosphate dehydrogenase  menaquinone 7, encoded by k141_152_73. MetaNetX MNXR99879.
- CDP-1,2-ditetradecanoylglycerol + Glycerol 3-phosphate => CMP + H+ + Phosphatidylglycerophosphate (ditetradecanoyl, n-C14:0) in the cytosol. Phosphatidylglycerol synthase (n-C14:0), encoded by k141_53_501. MetaNetX MNXR102590.
- H2O + Phosphatidylglycerophosphate (ditetradecanoyl, n-C14:0) => Phosphatidylglycerol (ditetradecanoyl, n-C14:0) + Phosphate in the cytosol. Phosphatidylglycerol phosphate phosphatase (n-C14:0), encoded by k141_259_89. MetaNetX MNXR102561.
- CDP-1,2-dihexadecanoylglycerol + Glycerol 3-phosphate => CMP + H+ + Phosphatidylglycerophosphate (dihexadecanoyl, n-C16:0) in the cytosol. Phosphatidylglycerol synthase (n-C16:0) (EC 2.7.8.5), encoded by k141_53_501. MetaNetX MNXR102592.
- H2O + Phosphatidylglycerophosphate (dihexadecanoyl, n-C16:0) => Phosphatidylglycerol (dihexadecanoyl, n-C16:0) + Phosphate in the cytosol. Phosphatidylglycerol phosphate phosphatase (n-C16:0) (EC 3.1.3.27), encoded by k141_259_89. MetaNetX MNXR102563.
- CDP-1,2-dioctadecanoylglycerol + Glycerol 3-phosphate => CMP + H+ + Phosphatidylglycerophosphate (dioctadecanoyl, n-C18:0) in the cytosol. Phosphatidylglycerol synthase (n-C18:0) (EC 2.7.8.5), encoded by k141_53_501. MetaNetX MNXR102595.
- H2O + Phosphatidylglycerophosphate (dioctadecanoyl, n-C18:0) => Phosphatidylglycerol (dioctadecanoyl, n-C18:0) + Phosphate in the cytosol. Phosphatidylglycerol phosphate phosphatase (n-C18:0) (EC 3.1.3.27), encoded by k141_259_89. MetaNetX MNXR102566.
- CDP-1,2-dioctadec-11-enoylglycerol + Glycerol 3-phosphate => CMP + H+ + Phosphatidylglycerophosphate (dioctadec-11-enoyl, n-C18:1) in the cytosol. Phosphatidylglycerol synthase (n-C18:1) (EC 2.7.8.5), encoded by k141_53_501. MetaNetX MNXR102596.
- H2O + Phosphatidylglycerophosphate (dioctadec-11-enoyl, n-C18:1) => Phosphatidylglycerol (dioctadec-11-enoyl, n-C18:1) + Phosphate in the cytosol. Phosphatidylglycerol phosphate phosphatase (n-C18:1) (EC 3.1.3.27), encoded by k141_259_89. MetaNetX MNXR102567.
- Sn-Glycero-3-phosphocholine + H2O => Choline + Glycerol 3-phosphate + H+ in the periplasm. Glycerophosphodiester phosphodiesterase (Glycerophosphocholine) (EC 3.1.4.2, 3.1.4.46), encoded by k141_53_203. Rhea 16061, 16062; KEGG R01030; MetaNetX MNXR100410.
- Glycerophosphoserine + H2O => Glycerol 3-phosphate + H+ + L-Serine in the cytosol. Glycerophosphodiester phosphodiesterase (Glycerophosphoserine) (EC 3.1.4.46), encoded by k141_152_57 or k141_53_203. Rhea 29875, 29876; MetaNetX MNXR100412.
- Glycerophosphoserine + H2O => Glycerol 3-phosphate + H+ + L-Serine in the periplasm. Glycerophosphodiester phosphodiesterase (Glycerophosphoserine) (EC 3.1.4.46), encoded by k141_53_203. Rhea 29875, 29876; MetaNetX MNXR100412.
- Sn-Glycero-3-phospho-1-inositol + H2O => Glycerol 3-phosphate + H+ + Myo-Inositol in the cytosol. Glycerophosphodiester phosphodiesterase (Glycerophosphoinositol) (EC 3.1.4.44), encoded by k141_152_57 or k141_53_203. Rhea 16501, 16502; KEGG R01193; MetaNetX MNXR100414.
- Sn-Glycero-3-phospho-1-inositol + H2O => Glycerol 3-phosphate + H+ + Myo-Inositol in the periplasm. Glycerophosphodiester phosphodiesterase (Glycerophosphoinositol) (EC 3.1.4.44), encoded by k141_53_203. Rhea 16501, 16502; KEGG R01193; MetaNetX MNXR100414.
- 2-dodecanoyl-sn-glycerol 3-phosphate + H2O => Dodecanoate (n-C12:0) + Glycerol 3-phosphate + 2 H+ in the cytosol. Lysophospholipase L2 (2-acylglycerophosphotidate, n-C12:0) (EC 3.1.1.5), encoded by k141_393_41. MetaNetX MNXR101162.
- 2-tetradec-7-enoyl-sn-glycerol 3-phosphate + H2O => Glycerol 3-phosphate + 2 H+ + Tetradecenoate (n-C14:1) in the cytosol. Lysophospholipase L2 (2-acylglycerophosphotidate, n-C14:1) (EC 3.1.1.5), encoded by k141_393_41. MetaNetX MNXR101164.
- 2-hexadec-9-enoyl-sn-glycerol 3-phosphate + H2O => Glycerol 3-phosphate + 2 H+ + Hexadecenoate (n-C16:1) in the cytosol. Lysophospholipase L2 (2-acylglycerophosphotidate, n-C16:1), encoded by k141_393_41. MetaNetX MNXR101166.
- 2-Acyl-sn-glycero-3-phosphoethanolamine (n-C12:0) + H2O => Dodecanoate (n-C12:0) + Sn-Glycero-3-phosphoethanolamine + H+ in the cytosol. Lysophospholipase L2 (2-acylglycerophosphoethanolamine, n-C12:0), encoded by k141_393_41. MetaNetX MNXR101183.
- Sn-Glycero-3-phosphoethanolamine + H2O => Ethanolamine + Glycerol 3-phosphate + H+ in the cytosol. Glycerophosphodiester phosphodiesterase (Glycerophosphoethanolamine) (EC 3.1.4.2, 3.1.4.46), encoded by k141_152_57 or k141_53_203. Rhea 29319, 29320; KEGG R01470; MetaNetX MNXR100411.
- 2-Acyl-sn-glycero-3-phosphoethanolamine (n-C14:1) + H2O => Sn-Glycero-3-phosphoethanolamine + H+ + Tetradecenoate (n-C14:1) in the cytosol. Lysophospholipase L2 (2-acylglycerophosphoethanolamine, n-C14:1), encoded by k141_393_41. MetaNetX MNXR101185.
- 2-Acyl-sn-glycero-3-phosphoethanolamine (n-C16:1) + H2O => Sn-Glycero-3-phosphoethanolamine + H+ + Hexadecenoate (n-C16:1) in the cytosol. Lysophospholipase L2 (2-acylglycerophosphoethanolamine, n-C16:1), encoded by k141_393_41. MetaNetX MNXR101187.
- 2-Acyl-sn-glycero-3-phosphoglycerol (n-C12:0) + H2O => Dodecanoate (n-C12:0) + Glycerophosphoglycerol + H+ in the cytosol. Lysophospholipase L2 (2-acylglycerophosphoglycerol, n-C12:0), encoded by k141_393_41. MetaNetX MNXR101190.
- Glycerophosphoglycerol + H2O => Glycerol 3-phosphate + Glycerol + H+ in the cytosol. Glycerophosphodiester phosphodiesterase (Glycerophosphoglycerol) (EC 3.1.4.46), encoded by k141_152_57 or k141_53_203. MetaNetX MNXR100413.

Subsystem: Glycerophospholipid metabolism